Pathway: Nitrogen cycle - Macrococcus epidermidis
KEGG pathway mepi01310
Organism: Macrococcus epidermidis (Prokaryotes > Bacteria > Bacilli > Macrococcus)
Derived from the reference map by orthology, which does not show that the pathway is active here.
Only part of this genome's gene assignments is listed here.
Class: Pathway map

This map is essentially the same as map00910 Nitrogen metabolism, but an emphasis here is how chemical compounds are transformed as a biogeochemical cycle and how different microorganisms are involved in specific transformation processes represented by KEGG module M numbers. They include: nitrogen fixation of converting atmospheric nitrogen to ammonia by diazotrophs, such as Rhizobium and Klebsiella, nitrification or oxidation of ammonia to nitrite and nitrate by denitrifying bacteria, such as Nitrosospira, denitrification or reduction of nitrate ultimately to molecular nitrogen by denitrifying bacteria, such as Pseudomonas, dissimilatory nitrate reduction from nitrate to ammonia by many bacteria including Enterobacteria, and annamox or anaerobic ammonium oxidation for conversion of nitrite and ammonium ion directly to molecular nitrogen by certain Planctomycetota. In the nitrogen cycle, eukaryotes are involved only in the energy-consuming assimilatory nitrate reduction. More details of organism groups responsible for each transformation step can be viewed from Taxonomy mapping.

## Dissimilatory nitrate reduction, nitrate => ammonia (module M00530, partly present)
Step 1: Nitrate => Nitrite. Nitrite + Acceptor + H2O <=> Nitrate + Reduced acceptor (R00798, EC 1.7.99.-). Catalysed by nitrate reductase / nitrite oxidoreductase, alpha subunit: KFV12_01360; nitrate reductase / nitrite oxidoreductase, beta subunit: narH (KFV12_01365); nitrate reductase gamma subunit: narI (KFV12_01375). Alternatively: Nitrate + Hydroquinone <=> Nitrite + Quinone + H2O (R09497, EC 1.7.5.1). Catalysed by nitrate reductase / nitrite oxidoreductase, alpha subunit: KFV12_01360; nitrate reductase / nitrite oxidoreductase, beta subunit: narH; nitrate reductase gamma subunit: narI.
Step 2: Nitrite => Ammonia. Ammonia + 3 NAD+ + 2 H2O <=> Nitrite + 3 NADH + 3 H+ (R00787, EC 1.7.1.4). Catalysed by nitrite reductase [NAD(P)H] small subunit: nirD (KFV12_09115); nitrite reductase [NAD(P)H] large subunit: nirB (KFV12_09120).
